Pathway: Nitrogen cycle - Staphylococcus aureus subsp. aureus TW20 (MRSA)
KEGG pathway suw01310
Organism: Staphylococcus aureus subsp. aureus TW20 (MRSA) (Prokaryotes > Bacteria > Bacilli > Staphylococcus)
Genes are placed on KEGG's reference pathway by orthology. The organism may not use every step.
Class: Pathway map

[Dissimilatory nitrate reduction, nitrate => ammonia (module M00530, partly present)]
1. Nitrate => Nitrite. Nitrite + Acceptor + H2O <=> Nitrate + Reduced acceptor (R00798, EC 1.7.99.-). Catalysed by nitrate reductase / nitrite oxidoreductase, alpha subunit: narG (SATW20_25270); nitrate reductase / nitrite oxidoreductase, beta subunit: narH (SATW20_25260); nitrate reductase gamma subunit: narI (SATW20_25240). Alternatively: Nitrate + Hydroquinone <=> Nitrite + Quinone + H2O (R09497, EC 1.7.5.1). Catalysed by nitrate reductase / nitrite oxidoreductase, alpha subunit: narG; nitrate reductase / nitrite oxidoreductase, beta subunit: narH; nitrate reductase gamma subunit: narI.
2. Nitrite => Ammonia. Ammonia + 3 NAD+ + 2 H2O <=> Nitrite + 3 NADH + 3 H+ (R00787, EC 1.7.1.4). Catalysed by nitrite reductase [NAD(P)H] small subunit: nasE (SATW20_25290); nitrite reductase [NAD(P)H] large subunit: nasD (SATW20_25300).

[Further reactions]
* Nitric oxide => Nitrous oxide. 2 Nitric oxide + 2 Ferrocytochrome c + 2 H+ <=> Nitrous oxide + 2 Ferricytochrome c + H2O (R00294, EC 1.7.2.5). Catalysed by nitric oxide reductase subunit B: SATW20_02660.
